One subsystem of KBase model GCF_000007645.1, a genome-scale metabolic model of Staphylococcus epidermidis ATCC 12228: 4 reactions and 3 genes.
The model file names no subsystems; reactions are grouped by the subsystem or pathway that their identifiers have in BiGG, VMH, KEGG or MetaCyc, so a group may be only a fragment of its pathway.

reaction | equation | compartment | EC | gene rule | PMID
ammonium-hydroxide:NADP+ oxidoreductase | 3 NADH + 5 H+ + Nitrite => 2 H2O + 3 NAD + NH3 | cytosol | 1.6.6.-, 1.7.1.15, 1.7.1.4 | SE1977 and SE1978 | -
nitric oxide, NAD(P)H2:oxygen oxidoreductase | NADH + 2 O2 + 2 NO <=> NAD + H+ + 2 Nitrate | cytosol | 1.14.12.17 | SE0440 | -
nitric oxide, NADPH2:oxygen oxidoreductase | NADPH + 2 O2 + 2 NO <=> NADP + H+ + 2 Nitrate | cytosol | 1.14.12.17 | SE0440 | -
Nitrite reductase (NAD(P)H) | 3 NADPH + 5 H+ + Nitrite => 2 H2O + 3 NADP + NH3 | cytosol | 1.7.1.4 | SE1978 or SE1977 | -

Subsystem: Nitrogen metabolism